A KEGG organism pathway
Organism: Snodgrassella alvi (Prokaryotes > Bacteria > Betaproteobacteria > Snodgrassella)
Projected from a reference pathway through KEGG orthologs, so not all of it need apply to this organism.
Only part of this genome's gene assignments is listed here.

[Reaction sequence 1 (genes listed for only part of it)]
1) Sulfate => Adenylyl sulfate. ATP + Sulfate <=> Diphosphate + Adenylyl sulfate (R00529, EC 2.7.7.4). Catalysed by sulfate adenylyltransferase subunit 1: SALWKB2_2221; sulfate adenylyltransferase subunit 2: SALWKB2_2223.
2) Adenylyl sulfate => 3'-Phosphoadenylyl sulfate. Reaction R00509.
3) 3'-Phosphoadenylyl sulfate => Sulfite. Thioredoxin + 3'-Phosphoadenylyl sulfate <=> Thioredoxin disulfide + Sulfite + Adenosine 3',5'-bisphosphate (R02021, EC 1.8.4.8). Catalysed by phosphoadenosine phosphosulfate reductase: SALWKB2_2224.
4) Sulfite => Hydrogen sulfide. Hydrogen sulfide + 3 NADP+ + 3 H2O <=> Sulfite + 3 NADPH + 3 H+ (R00858, EC 1.8.1.2). Catalysed by sulfite reductase (NADPH) flavoprotein alpha-component: SALWKB2_2217; sulfite reductase (NADPH) hemoprotein beta-component: SALWKB2_0017.

[Further reactions]
* Hydrogen sulfide => L-Cysteine. O-Acetyl-L-serine + Hydrogen sulfide <=> L-Cysteine + Acetate (R00897, EC 2.5.1.47). Catalysed by cysteine synthase: SALWKB2_1275.

The pathway described above: Sulfur cycle - Snodgrassella alvi
KEGG pathway salv01320
Class: Pathway map

[Modules complete in this genome]
* Cysteine biosynthesis, serine => cysteine (M00021)
